3-chlorocatechol degradation II (ortho) in an organism or community that the file does not name
Subsystem of Rectum.out.p_ctg.gfa.seq.fa.len.circular.fa.058 (ParkinsonLab/ChickenGIT_modeling), a genome-scale metabolic model of an organism or community that the file does not name. It holds 3 reactions and 1 gene.

1. 3-oxoadipate:NAD+ oxidoreductase (rxn02141_c0), EC 1.3.1.32
   H+ + NADH + Maleylacetate => NAD + 3-Oxoadipate  (cytosol)
   Genes: Rectum_out_p_ctg_gfa_seq_fa_len_circular_595368_596795

2. 3-oxoadipate:NADP+ oxidoreductase (rxn02142_c0), EC 1.3.1.32
   H+ + NADPH + Maleylacetate => NADP + 3-Oxoadipate  (cytosol)
   Genes: Rectum_out_p_ctg_gfa_seq_fa_len_circular_595368_596795

3. maleylacetate reductase (rxn16086_c0), EC 1.3.1.32
   H+ + NADH + 5-Methylmaleylacetate => NAD + 2-Methyl-3-oxoadipate  (cytosol)
   Genes: Rectum_out_p_ctg_gfa_seq_fa_len_circular_595368_596795